Cardiolipin Biosynthesis CL(20:2(11Z,14Z)/20:5(5Z,8Z,11Z,14Z,17Z)/18:2(9Z,12Z)/20:4(5Z,8Z,11Z,14Z)) (SMP0337497)

Organism: Mus musculus
Category: Metabolite Pathway / Metabolic

Description:
Cardiolipin (CL) is an important component of the inner mitochondrial membrane where it constitutes about 20% of the total lipid composition. It is essential for the optimal function of numerous enzymes that are involved in mitochondrial energy metabolism (Wikipedia). Cardiolipin biosynthesis occurs mainly in the mitochondria, but there also exists an alternative synthesis route for CDP-diacylglycerol that takes place in the endoplasmic reticulum. This second route may supplement this pathway. All membrane-localized enzymes are coloured dark green in the image. First, dihydroxyacetone phosphate (or glycerone phosphate) from glycolysis is used by the cytosolic enzyme glycerol-3-phosphate dehydrogenase [NAD(+)] to synthesize sn-glycerol 3-phosphate. Second, the mitochondrial outer membrane enzyme glycerol-3-phosphate acyltransferase esterifies an acyl-group to the sn-1 position of sn-glycerol 3-phosphate to form 1-acyl-sn-glycerol 3-phosphate (lysophosphatidic acid or LPA). Third, the enzyme 1-acyl-sn-glycerol-3-phosphate acyltransferase converts LPA into phosphatidic acid (PA or 1,2-diacyl-sn-glycerol 3-phosphate) by esterifying an acyl-group to the sn-2 position of the glycerol backbone. PA is then transferred to the inner mitochondrial membrane to continue cardiolipin synthesis. Fourth, magnesium-dependent phosphatidate cytidylyltransferase catalyzes the conversion of PA into CDP-diacylglycerol. Fifth, CDP-diacylglycerol--glycerol-3-phosphate 3-phosphatidyltransferase synthesizes phosphatidylglycerophosphate (PGP). Sixth, phosphatidylglycerophosphatase and protein-tyrosine phosphatase dephosphorylates PGP to form phosphatidylglycerol (PG). Last, cardiolipin synthase catalyzes the synthesis of cardiolipin by transferring a phosphatidyl group from a second CDP-diacylglycerol to PG. It requires a divalent metal cation cofactor.

Proteins:
Glycerol-3-phosphate dehydrogenase [NAD(+)], cytoplasmic (Gpd1, P13707); Glycerol-3-phosphate dehydrogenase [NAD(+)], cytoplasmic (Gpd1, Q5DTS5); 1-Acyl-sn-glycerol-3-phosphate acyltransferase epsilon (Agpat5, Q9D1E8); 1-acyl-sn-glycerol-3-phosphate acyltransferase epsilon (Agpat5, Q8CGN6); Phosphatidate cytidylyltransferase 2 (Cds2, Q99L43); Phosphatidate cytidylyltransferase 2 (Cds2, Q6NSU1); CDP-diacylglycerol--glycerol-3-phosphate 3-phosphatidyltransferase, mitochondrial (Pgs1, Q8BHF7); CDP-diacylglycerol--glycerol-3-phosphate 3-phosphatidyltransferase, mitochondrial (Pgs1, Q8R4R7); Phosphatidylglycerophosphatase and protein-tyrosine phosphatase 1 (Ptpmt1, Q66GT5); Phosphatidylglycerophosphatase and protein-tyrosine phosphatase 1 (Ptpmt1, Q9D622); Glycerol-3-phosphate acyltransferase; Cardiolipin synthase

Genes in the diagram:
Gpam, Crls1

Metabolites:
CDP-DG(18:2(9Z,12Z)/20:4(5Z,8Z,11Z,14Z)); Coenzyme A; Cytidine monophosphate; Cytidine triphosphate; Dihydroxyacetone phosphate; Eicosadienoyl-CoA; Eicosapentaenoyl-CoA; Glycerol 3-phosphate; Hydrogen Ion; LysoPA(20:2(11Z,14Z)/0:0); NAD; NADH; PA(20:2(11Z,14Z)/20:5(5Z,8Z,11Z,14Z,17Z)); PG(16:0/16:0); Phosphate; Pyrophosphate; Water

Reactions among these elements:
1. Dihydroxyacetone phosphate + NADH => Glycerol 3-phosphate + NAD; enzyme: Glycerol-3-phosphate dehydrogenase [NAD(+)], cytoplasmic (Gpd1)
2. Eicosadienoyl-CoA + Glycerol 3-phosphate => Coenzyme A + LysoPA(20:2(11Z,14Z)/0:0); enzyme: Glycerol-3-phosphate acyltransferase (Gpam)
3. LysoPA(20:2(11Z,14Z)/0:0) + Eicosapentaenoyl-CoA => Coenzyme A + PA(20:2(11Z,14Z)/20:5(5Z,8Z,11Z,14Z,17Z)); enzyme: 1-Acyl-sn-glycerol-3-phosphate acyltransferase epsilon

References:
PMID 3027100, PMID 3755721, PMID 3015943, PMID 1721057, PMID 16682971, PMID 16141072